One subsystem of 1226753.6 (emmamglass/ProbioticsAndWomensHealth), a genome-scale metabolic model of Mycolicibacterium mucogenicum DSM 44124: 3 reactions and 30 genes.
The model file names no subsystems; reactions are grouped by the subsystem or pathway that their identifiers have in BiGG, VMH, KEGG or MetaCyc, so a group may be only a fragment of its pathway.
The model names genes by KEGG entries, such as msm:MSMEG_0127. These are probably homologs, not this organism's own genes.

1. Retinol Dehydrogenase, EC 1.1.1.1, 1.1.1.105
   Retinol + NAD ⇌ NADH + H+ + Retinal  (cytosol)
   Genes: msm:MSMEG_0127 or gom:D7316_00146 or mjl:Mjls_1690 or laj:A0128_04240 or nfa:NFA_35620 or bxe:Bxe_B2518 or msm:MSMEG_1138 or mgro:FZ046_08955 or bpe:BP0777 or hpel:HZS54_15060 or myv:G155_05085 or msm:MSMEG_6834 or myv:G155_00805 or mdx:BTO20_12475 or lros:LROSL1_0550 or nog:GKE62_13780 or rha:RHA1_ro11170 or rha:RHA1_ro02684 or mmc:Mmcs_1096 or bts:Btus_1061 or msa:Mycsm_01089 or nak:EH165_04945 or ret:RHE_CH00460 or sro:Sros_4357 or paus:NCTC13651_01146

2. Retinol: Nadp+ Oxidoreductase, EC 1.1.1.-, 1.1.1.300
   NADP + Retinol ⇌ NADPH + H+ + Retinal  (cytosol)
   Genes: mbs:MRBBS_3184 or hyg:AUC43_16060 or mad:HP15_3924 or ccx:COCOR_00754 or mbd:MEBOL_000958

3. rxn11894, EC 1.1.1.-
   9-cis-Retinol + NADP ⇌ 9-cis-Retinal + NADPH + H+  (cytosol)
   Genes: mbs:MRBBS_3184 or hyg:AUC43_16060 or mad:HP15_3924 or ccx:COCOR_00754 or mbd:MEBOL_000958

Genes: msm:MSMEG_0127, gom:D7316_00146, mjl:Mjls_1690, laj:A0128_04240, nfa:NFA_35620, bxe:Bxe_B2518, msm:MSMEG_1138, mgro:FZ046_08955, bpe:BP0777, hpel:HZS54_15060, myv:G155_05085, msm:MSMEG_6834, myv:G155_00805, mdx:BTO20_12475, lros:LROSL1_0550, nog:GKE62_13780, rha:RHA1_ro11170, rha:RHA1_ro02684, mmc:Mmcs_1096, bts:Btus_1061, msa:Mycsm_01089, nak:EH165_04945, ret:RHE_CH00460, sro:Sros_4357, paus:NCTC13651_01146, mbs:MRBBS_3184, hyg:AUC43_16060, mad:HP15_3924, ccx:COCOR_00754, mbd:MEBOL_000958

Subsystem: Retinol metabolism